Path2Models BMID000000140335: Glycerolipid metabolism
Organism: Prochlorococcus marinus (strain SARG / CCMP1375 / SS120)
12 reactions and 9 genes.
The model assigns no subsystems; reactions are grouped by the KEGG pathway of their KEGG reaction, so a group may be only a fragment of its pathway. Arrows are two-way because the pipeline did not curate directions.

reaction | equation | compartment | EC | gene rule | PMID
ATP:(R)-glycerate 3-phosphotransferase | H(+) + 3-phospho-D-glycerate + ADP <=> D-glycerate + ATP | intracellular | 2.7.1.31 | Pro0730 | -
D-Glyceraldehyde:NAD+ oxidoreductase | H2O + D-glyceraldehyde + NAD(+) <=> 2 H(+) + NADH(2-) + D-glycerate | intracellular | 1.2.1.3 | Pro0374 | -
glycerol:NAD+ 2-oxidoreductase | H(+) + NADH(2-) + glycerone <=> NAD(+) + alditol | intracellular | 1.1.1.1, 1.1.1.14, 1.1.1.287, 1.1.1.6, 1.1.99.22 | Pro1108 | -
glycerol:NADP+ 2-oxidoreductase (glycerone-forming) | H(+) + glycerone + NADPH <=> NADP(+) + alditol | intracellular | 1.1.1.-, 1.1.1.156 | Pro1108 | -
triacylglycerol acylhydrolase | H2O + a triacylglycerol <=> H(+) + 1,2-diacyl-sn-glycerol + fatty acid anion | intracellular | 3.1.1.3, 3.1.1.34, 3.1.1.79 | Pro1069 | -
UDPglucose:1,2-diacylglycerol 3-D-glucosyltransferase | H(+) + UDP + 3-D-Glucosyl-1,2-diacylglycerol <=> UDP-D-glucose(2-) + 1,2-diacyl-sn-glycerol | intracellular | 2.4.1.157 | Pro1819 | -
1,2-diacyl-sn-glycerol acylhydrolase | H2O + 1,2-diacyl-sn-glycerol <=> H(+) + a monoacylglycerol + fatty acid anion | intracellular | 3.1.1.-, 3.1.1.3, 3.1.1.79 | Pro1069 | -
ATP:1,2-diacylglycerol 3-phosphotransferase | H(+) + a 1,2-diacylglycerol-3-phosphate + ADP <=> ATP + 1,2-diacyl-sn-glycerol | intracellular | 2.7.1.107 | Pro0208 | -
1,2-diacyl-sn-glycerol 3-phosphate phosphohydrolase | 1,2-diacyl-sn-glycerol + phosphate <=> a 1,2-diacylglycerol-3-phosphate + H2O | intracellular | 3.1.3.4, 3.1.3.81 | Pro0208 | -
acyl-CoA:1-acyl-sn-glycerol-3-phosphate 2-O-acyltransferase | a 1,2-diacylglycerol-3-phosphate + CoA <=> 1-acyl-sn-glycerol 3-phosphate + acyl-CoA | intracellular | 2.3.1.51 | Pro0160 | -
acyl-CoA:sn-glycerol-3-phosphate 1-O-acyltransferase | CoA + 1-acyl-sn-glycerol 3-phosphate <=> acyl-CoA + sn-glycerol 3-phosphate(2-) | intracellular | 2.3.1.15 | Pro0157 or Pro1408 | -
acyl-CoA:1,2-diacyl-sn-glycerol O-acyltransferase | CoA + a triacylglycerol <=> acyl-CoA + 1,2-diacyl-sn-glycerol | intracellular | 2.3.1.20 | Pro1069 | -